Metabolic pathways - Nitrosococcus halophilus (part 6 of 7)
KEGG pathway nhl01100
Organism: Nitrosococcus halophilus (Prokaryotes > Bacteria > other Gammaproteobacteria > Nitrosococcus)
Derived from the reference map by orthology, which does not show that the pathway is active here.

Further reactions
- (S)-Methylmalonate semialdehyde <=> Methylmalonate. (S)-Methylmalonate semialdehyde + NAD+ + H2O <=> Methylmalonate + NADH + H+ (R03869, EC 1.2.1.3). Catalysed by aldehyde dehydrogenase (NAD+): Nhal_1763, Nhal_1912, Nhal_3492.
- 2-Methylpropanoyl-CoA <=> [Dihydrolipoyllysine-residue (2-methylpropanoyl)transferase] S-(2-methylpropanoyl)dihydrolipoyllysine. 2-Methylpropanoyl-CoA + Enzyme N6-(dihydrolipoyl)lysine <=> CoA + [Dihydrolipoyllysine-residue (2-methylpropanoyl)transferase] S-(2-methylpropanoyl)dihydrolipoyllysine (R02662, EC 2.3.1.168). Catalysed by 2-oxoisovalerate dehydrogenase E2 component (dihydrolipoyl transacylase): Nhal_1211.
- Phosphatidylcholine <=> Phosphatidate. Phosphatidylcholine + H2O <=> Phosphatidate + Choline (R01310, EC 3.1.4.4). Catalysed by phospholipase D1/2: Nhal_1635.
- Phenylpyruvate <=> 2-Hydroxyphenylacetate. Phenylpyruvate + Oxygen <=> 2-Hydroxyphenylacetate + CO2 (R01372, EC 1.13.11.27). Catalysed by 4-hydroxyphenylpyruvate dioxygenase: Nhal_1217.
- D-Phenylalanine <=> Phenylpyruvate. D-Phenylalanine + 2-Oxoglutarate <=> Phenylpyruvate + D-Glutamate (R01582, EC 2.6.1.21). Catalysed by D-alanine transaminase: Nhal_0576.
- L-Phenylalanine <=> Phenethylamine. L-Phenylalanine <=> Phenethylamine + CO2 (R00699, EC 4.1.1.28). Catalysed by aromatic-L-amino-acid/L-tryptophan decarboxylase: Nhal_0369.
- Itaconate <=> Itaconyl-CoA. ATP + Itaconate + CoA <=> ADP + Orthophosphate + Itaconyl-CoA (R02404, EC 6.2.1.5). Catalysed by succinyl-CoA synthetase alpha subunit: Nhal_0589; succinyl-CoA synthetase beta subunit: Nhal_0588.
- D-Fructose 6-phosphate <=> D-Fructose 1,6-bisphosphate. Diphosphate + D-Fructose 6-phosphate <=> Orthophosphate + D-Fructose 1,6-bisphosphate (R00764, EC 2.7.1.90). Catalysed by ATP-dependent phosphofructokinase / diphosphate-dependent phosphofructokinase: Nhal_0506.
- D-Ribulose 5-phosphate <=> D-Ribulose. ATP + D-Ribulose <=> ADP + D-Ribulose 5-phosphate (R01526, EC 2.7.1.47). Catalysed by D-ribulokinase: Nhal_1445.
- GTP <=> Guanosine 3'-diphosphate 5'-triphosphate. ATP + GTP <=> AMP + Guanosine 3'-diphosphate 5'-triphosphate (R00429, EC 2.7.6.5). Catalysed by GTP pyrophosphokinase: Nhal_1289; GTP diphosphokinase / guanosine-3',5'-bis(diphosphate) 3'-diphosphatase: Nhal_0758.
- Guanosine 3'-diphosphate 5'-triphosphate <=> Guanosine 3',5'-bis(diphosphate). Guanosine 3'-diphosphate 5'-triphosphate + H2O <=> Guanosine 3',5'-bis(diphosphate) + Orthophosphate (R03409, EC 3.6.1.11, 3.6.1.40). Catalysed by exopolyphosphatase / guanosine-5'-triphosphate,3'-diphosphate pyrophosphatase: Nhal_2294.
- Guanosine 3',5'-bis(diphosphate) <=> GDP. Guanosine 3',5'-bis(diphosphate) + H2O <=> GDP + Diphosphate (R00336, EC 3.1.7.2). Catalysed by GTP diphosphokinase / guanosine-3',5'-bis(diphosphate) 3'-diphosphatase: Nhal_0758.
- GDP <=> GTP. GTP + Pyruvate <=> GDP + Phosphoenolpyruvate (R00430, EC 2.7.1.40). Catalysed by pyruvate kinase: Nhal_2972, Nhal_3447.
- GTP <=> 3',5'-Cyclic GMP. GTP <=> 3',5'-Cyclic GMP + Diphosphate (R00434, EC 4.6.1.1). Catalysed by adenylate cyclase: Nhal_1719, Nhal_3548; adenylate cyclase, class 1: Nhal_3565.
- Guanine <=> GMP. GMP + Diphosphate <=> Guanine + 5-Phospho-alpha-D-ribose 1-diphosphate (R01229, EC 2.4.2.8). Catalysed by hypoxanthine phosphoribosyltransferase: Nhal_2865.
- Xanthine <=> Xanthosine 5'-phosphate. Xanthosine 5'-phosphate + Diphosphate <=> Xanthine + 5-Phospho-alpha-D-ribose 1-diphosphate (R02142, EC 2.4.2.8). Catalysed by hypoxanthine phosphoribosyltransferase: Nhal_2865.
- Xanthosine 5'-phosphate <=> Xanthosine. Xanthosine 5'-phosphate + H2O <=> Xanthosine + Orthophosphate (R02719, EC 3.1.3.5). Catalysed by 5'-nucleotidase: Nhal_2760; 5'/3'-nucleotidase: Nhal_2432.
- GTP <=> dGTP. dGTP + Thioredoxin disulfide + H2O <=> GTP + Thioredoxin (R02020, EC 1.17.4.2). Catalysed by ribonucleotide reductase, class II: Nhal_1612.
- dGTP <=> dGMP. dGTP + H2O <=> dGMP + Diphosphate (R01855, EC 3.6.1.-). Catalysed by XTP/dITP diphosphohydrolase: Nhal_0738.
- Deoxyguanosine <=> dGMP. dGMP + H2O <=> Deoxyguanosine + Orthophosphate (R01968, EC 3.1.3.5). Catalysed by 5'-nucleotidase: Nhal_2760; 5'/3'-nucleotidase: Nhal_2432.
- Dihydrofolate <=> Folate. Dihydrofolate + NAD+ <=> Folate + NADH + H+ (R02235, EC 1.5.1.3). Catalysed by dihydrofolate reductase: Nhal_3903.
- Folate <=> Tetrahydrofolate. Tetrahydrofolate + 2 NAD+ <=> Folate + 2 NADH + 2 H+ (R00937, EC 1.5.1.3). Catalysed by dihydrofolate reductase: Nhal_3903.
- Tetrahydrofolate <=> 10-Formyltetrahydrofolate. L-Methionyl-tRNA + 10-Formyltetrahydrofolate <=> Tetrahydrofolate + N-Formylmethionyl-tRNA (R03940, EC 2.1.2.9). Catalysed by methionyl-tRNA formyltransferase: Nhal_3817.
- Tetrahydrofolate <=> 5,10-Methenyltetrahydrofolate. 5'-Phosphoribosylglycinamide + 5,10-Methenyltetrahydrofolate + H2O <=> 5'-Phosphoribosyl-N-formylglycinamide + Tetrahydrofolate (R04326, EC 2.1.2.2). Catalysed by phosphoribosylglycinamide formyltransferase 1: Nhal_0872.
- Folate <=> Tetrahydrofolate. Tetrahydrofolate + 2 NADP+ <=> Folate + 2 NADPH + 2 H+ (R00940, EC 1.5.1.3). Catalysed by dihydrofolate reductase: Nhal_3903.
- Dihydrofolate <=> Folate. Dihydrofolate + NADP+ <=> Folate + NADPH + H+ (R02236, EC 1.5.1.3). Catalysed by dihydrofolate reductase: Nhal_3903.
- Thiosulfate <=> Sulfite. Thiosulfate + Cyanide ion <=> Sulfite + Thiocyanate (R01931, EC 2.8.1.1). Catalysed by thiosulfate/3-mercaptopyruvate sulfurtransferase: Nhal_2649, Nhal_3777.
- P1,P4-Bis(5'-adenosyl)tetraphosphate <=> ADP. P1,P4-Bis(5'-adenosyl)tetraphosphate + H2O <=> 2 ADP (R00125, EC 3.6.1.41). Catalysed by bis(5'-nucleosyl)-tetraphosphatase (symmetrical): Nhal_3054.
- AMP <=> Adenosine. ATP + Adenosine <=> ADP + AMP (R00185, EC 2.7.1.20). Catalysed by adenosine kinase: Nhal_3683.
- Adenosine <=> Adenine. Adenosine + Orthophosphate <=> Adenine + alpha-D-Ribose 1-phosphate (R01561, EC 2.4.2.1). Catalysed by purine-nucleoside/S-methyl-5'-thioadenosine phosphorylase / adenosine deaminase: Nhal_3384.
- AMP <=> Adenine. AMP + Diphosphate <=> Adenine + 5-Phospho-alpha-D-ribose 1-diphosphate (R00190, EC 2.4.2.7). Catalysed by adenine phosphoribosyltransferase: Nhal_2625.
- ATP <=> 3',5'-Cyclic AMP. ATP <=> 3',5'-Cyclic AMP + Diphosphate (R00089, EC 4.6.1.1). Catalysed by adenylate cyclase: Nhal_1719, Nhal_3548; adenylate cyclase, class 1: Nhal_3565.
- 3',5'-Cyclic AMP <=> AMP. 3',5'-Cyclic AMP + H2O <=> AMP (R00191, EC 3.1.4.53). Catalysed by 3',5'-cyclic-AMP phosphodiesterase: Nhal_1810, Nhal_2650.
- ATP <=> dATP. dATP + Thioredoxin disulfide + H2O <=> ATP + Thioredoxin (R02014, EC 1.17.4.2). Catalysed by ribonucleotide reductase, class II: Nhal_1612.
- dATP <=> dADP. dATP + Pyruvate <=> dADP + Phosphoenolpyruvate (R01138, EC 2.7.1.40). Catalysed by pyruvate kinase: Nhal_2972, Nhal_3447.
- dADP <=> dAMP. ATP + dAMP <=> ADP + dADP (R01547, EC 2.7.4.3). Catalysed by adenylate kinase: Nhal_0505.
- dAMP <=> Deoxyadenosine. dAMP + H2O <=> Deoxyadenosine + Orthophosphate (R02088, EC 3.1.3.5). Catalysed by 5'-nucleotidase: Nhal_2760; 5'/3'-nucleotidase: Nhal_2432.
- L-Methionine <=> Methanethiol. L-Methionine + H2O <=> Methanethiol + Ammonia + 2-Oxobutanoate (R00654, EC 4.4.1.11). Catalysed by methionine-gamma-lyase: Nhal_2668.
- Cob(I)yrinate a,c diamide <=> Adenosyl cobyrinate a,c diamide. Cob(I)yrinate a,c diamide + ATP <=> Adenosyl cobyrinate a,c diamide + Triphosphate (R05220, EC 2.5.1.17). Catalysed by cob(I)alamin adenosyltransferase: Nhal_2689.
- 1-(5'-Phosphoribosyl)-5-amino-4-imidazolecarboxamide <=> 5-Amino-4-imidazolecarboxyamide. 1-(5'-Phosphoribosyl)-5-amino-4-imidazolecarboxamide + Diphosphate <=> 5-Amino-4-imidazolecarboxyamide + 5-Phospho-alpha-D-ribose 1-diphosphate (R04378, EC 2.4.2.7). Catalysed by adenine phosphoribosyltransferase: Nhal_2625.
- IMP <=> Hypoxanthine. IMP + Diphosphate <=> Hypoxanthine + 5-Phospho-alpha-D-ribose 1-diphosphate (R01132, EC 2.4.2.8). Catalysed by hypoxanthine phosphoribosyltransferase: Nhal_2865.
- Dimethylallyl diphosphate <=> tRNA containing 6-isopentenyladenosine. Dimethylallyl diphosphate + tRNA adenine <=> Diphosphate + tRNA containing 6-isopentenyladenosine (R01122, EC 2.5.1.75). Catalysed by tRNA dimethylallyltransferase: Nhal_3729.
- 3-Methyl-2-oxobutanoic acid <=> L-Valine. L-Valine + H2O + NAD+ <=> 3-Methyl-2-oxobutanoic acid + Ammonia + NADH + H+ (R01434, EC 1.4.1.9). Catalysed by leucine dehydrogenase: Nhal_1214.
- 3-Methyl-2-oxobutanoic acid <=> [Dihydrolipoyllysine-residue (2-methylpropanoyl)transferase] S-(2-methylpropanoyl)dihydrolipoyllysine. 3-Methyl-2-oxobutanoic acid + Enzyme N6-(lipoyl)lysine <=> [Dihydrolipoyllysine-residue (2-methylpropanoyl)transferase] S-(2-methylpropanoyl)dihydrolipoyllysine + CO2 (R01701, EC 1.2.4.4). Catalysed by 2-oxoisovalerate dehydrogenase E1 component subunit alpha: Nhal_1213; 2-oxoisovalerate dehydrogenase E1 component subunit beta: Nhal_1212.
- 2-Oxobutanoate <=> 2-(alpha-Hydroxypropyl)thiamine diphosphate. 2-Oxobutanoate + Thiamin diphosphate <=> 2-(alpha-Hydroxypropyl)thiamine diphosphate + CO2 (R10996, EC 1.2.4.4). Catalysed by 2-oxoisovalerate dehydrogenase E1 component subunit alpha: Nhal_1213; 2-oxoisovalerate dehydrogenase E1 component subunit beta: Nhal_1212.
- 2-(alpha-Hydroxypropyl)thiamine diphosphate <=> Enzyme N6-(S-propyldihydrolipoyl)lysine. 2-(alpha-Hydroxypropyl)thiamine diphosphate + Enzyme N6-(lipoyl)lysine <=> Enzyme N6-(S-propyldihydrolipoyl)lysine + Thiamin diphosphate (R10997, EC 1.2.4.4). Catalysed by 2-oxoisovalerate dehydrogenase E1 component subunit alpha: Nhal_1213; 2-oxoisovalerate dehydrogenase E1 component subunit beta: Nhal_1212.
- (S)-3-Methyl-2-oxopentanoic acid <=> L-Isoleucine. L-Isoleucine + NAD+ + H2O <=> (S)-3-Methyl-2-oxopentanoic acid + Ammonia + NADH + H+ (R02196, EC 1.4.1.9). Catalysed by leucine dehydrogenase: Nhal_1214.
- (S)-3-Methyl-2-oxopentanoic acid <=> [Dihydrolipoyllysine-residue (2-methylpropanoyl)transferase] S-(2-methylbutanoyl)dihydrolipoyllysine. (S)-3-Methyl-2-oxopentanoic acid + Enzyme N6-(lipoyl)lysine <=> [Dihydrolipoyllysine-residue (2-methylpropanoyl)transferase] S-(2-methylbutanoyl)dihydrolipoyllysine + CO2 (R04225, EC 1.2.4.4). Catalysed by 2-oxoisovalerate dehydrogenase E1 component subunit alpha: Nhal_1213; 2-oxoisovalerate dehydrogenase E1 component subunit beta: Nhal_1212.
- (S)-2-Methylbutanoyl-CoA <=> [Dihydrolipoyllysine-residue (2-methylpropanoyl)transferase] S-(2-methylbutanoyl)dihydrolipoyllysine. (S)-2-Methylbutanoyl-CoA + Enzyme N6-(dihydrolipoyl)lysine <=> CoA + [Dihydrolipoyllysine-residue (2-methylpropanoyl)transferase] S-(2-methylbutanoyl)dihydrolipoyllysine (R03174, EC 2.3.1.168). Catalysed by 2-oxoisovalerate dehydrogenase E2 component (dihydrolipoyl transacylase): Nhal_1211.
- D-Fructose <=> D-Fructose 6-phosphate. ATP + D-Fructose <=> ADP + D-Fructose 6-phosphate (R00760, EC 2.7.1.4). Catalysed by fructokinase: Nhal_3942.
- D-Fructose <=> D-Fructose 1-phosphate. ATP + D-Fructose <=> ADP + D-Fructose 1-phosphate (R00866, EC 2.7.1.3). Catalysed by ketohexokinase: Nhal_0504.
- D-Fructose 1-phosphate <=> Glycerone phosphate. D-Fructose 1-phosphate <=> Glycerone phosphate + D-Glyceraldehyde (R02568, EC 4.1.2.13). Catalysed by fructose-bisphosphate aldolase, class II: Nhal_3446; fructose-bisphosphate aldolase, class I: Nhal_1350.
- D-Mannose <=> D-Mannose 6-phosphate. Protein N(pi)-phospho-L-histidine + D-Mannose <=> Protein histidine + D-Mannose 6-phosphate (R02630, EC 2.7.1.191). Catalysed by mannose PTS system EIIA component: Nhal_0329.
- beta-D-Glucose <=> beta-D-Glucose 6-phosphate. ATP + beta-D-Glucose <=> ADP + beta-D-Glucose 6-phosphate (R01600, EC 2.7.1.2). Catalysed by glucokinase: Nhal_3052.
- CTP <=> CMP. CTP + H2O <=> CMP + Diphosphate (R00515, EC 3.6.1.-). Catalysed by nucleoside triphosphate pyrophosphatase: Nhal_0544.
- CMP <=> Cytidine. CMP + H2O <=> Cytidine + Orthophosphate (R00511, EC 3.1.3.5). Catalysed by 5'-nucleotidase: Nhal_2760; 5'/3'-nucleotidase: Nhal_2432.
- CDP <=> CMP. ATP + CMP <=> ADP + CDP (R00512, EC 2.7.4.25). Catalysed by CMP/dCMP kinase: Nhal_2636.
- CTP <=> dCTP. dCTP + Thioredoxin disulfide + H2O <=> CTP + Thioredoxin (R02022, EC 1.17.4.2). Catalysed by ribonucleotide reductase, class II: Nhal_1612.
- dCTP <=> dUTP. dCTP + H2O <=> dUTP + Ammonia (R02325, EC 3.5.4.13). Catalysed by dCTP deaminase: Nhal_0871.
- dUTP <=> UTP. dUTP + Thioredoxin disulfide + H2O <=> UTP + Thioredoxin (R02023, EC 1.17.4.2). Catalysed by ribonucleotide reductase, class II: Nhal_1612.
- dUDP <=> dUMP. ATP + dUMP <=> ADP + dUDP (R02098, EC 2.7.4.9). Catalysed by dTMP kinase: Nhal_3122.
- D-Lysine <=> 6-Amino-2-oxohexanoate. D-Lysine + 2-Oxo acid <=> 6-Amino-2-oxohexanoate + D-Amino acid (R02851, EC 2.6.1.21). Catalysed by D-alanine transaminase: Nhal_0576.
- L-Serine <=> 5,10-Methylenetetrahydromethanopterin. L-Serine + 5,6,7,8-Tetrahydromethanopterin <=> 5,10-Methylenetetrahydromethanopterin + Glycine + H2O (R09099, EC 2.1.2.1). Catalysed by glycine hydroxymethyltransferase: Nhal_2809.
- N-Acetyl-D-glucosamine <=> N-Acetyl-alpha-D-glucosamine 1-phosphate. N-Acetyl-D-glucosamine + ATP <=> N-Acetyl-alpha-D-glucosamine 1-phosphate + ADP (R08968, EC 2.7.1.162, 2.7.1.-). Catalysed by N-acetylmuramate 1-kinase: Nhal_2268.
- Chitobiose <=> N-Acetyl-D-glucosamine. Chitobiose + H2O <=> 2 N-Acetyl-D-glucosamine (R00022, EC 3.2.1.52). Catalysed by beta-N-acetylhexosaminidase: Nhal_2858.
- Uroporphyrinogen I <=> Coproporphyrinogen I. Uroporphyrinogen I <=> Coproporphyrinogen I + 4 CO2 (R04972, EC 4.1.1.37). Catalysed by uroporphyrinogen decarboxylase: Nhal_3810.
- Heme <=> Heme O. Heme + H2O + trans,trans-Farnesyl diphosphate <=> Heme O + Diphosphate (R07411, EC 2.5.1.141). Catalysed by heme o synthase: Nhal_0069.
- Heme O <=> Heme A. Heme O + H2O + 2 Acceptor <=> Heme A + 2 Reduced acceptor (R07412, EC 1.17.99.9). Catalysed by heme a synthase: Nhal_0068.
- Hydroxyproline <=> L-1-Pyrroline-3-hydroxy-5-carboxylate. Hydroxyproline + NAD+ <=> L-1-Pyrroline-3-hydroxy-5-carboxylate + NADH + H+ (R03291, EC 1.5.1.2). Catalysed by pyrroline-5-carboxylate reductase: Nhal_3794.
- Hydroxyproline <=> L-1-Pyrroline-3-hydroxy-5-carboxylate. Hydroxyproline + NADP+ <=> L-1-Pyrroline-3-hydroxy-5-carboxylate + NADPH + H+ (R03293, EC 1.5.1.2). Catalysed by pyrroline-5-carboxylate reductase: Nhal_3794.
- alpha-D-Ribose 1-phosphate <=> D-Ribose 5-phosphate (R01057, EC 5.4.2.2). Catalysed by phosphoglucomutase: Nhal_2091; phosphomannomutase / phosphoglucomutase: Nhal_3802.
- UMP <=> UTP. UTP + H2O <=> UMP + Diphosphate (R00662, EC 3.6.1.-). Catalysed by nucleoside triphosphate pyrophosphatase: Nhal_0544.
- UMP <=> Uridine. UMP + H2O <=> Uridine + Orthophosphate (R00963, EC 3.1.3.5). Catalysed by 5'-nucleotidase: Nhal_2760; 5'/3'-nucleotidase: Nhal_2432.
- UMP <=> Uracil. UMP + Diphosphate <=> Uracil + 5-Phospho-alpha-D-ribose 1-diphosphate (R00966, EC 2.4.2.9). Catalysed by pyrimidine operon attenuation protein / uracil phosphoribosyltransferase: Nhal_0210.
- Riboflavin <=> FMN. FMN + H2O <=> Riboflavin + Orthophosphate (R00548, EC 3.1.3.102). Catalysed by FMN hydrolase / 5-amino-6-(5-phospho-D-ribitylamino)uracil phosphatase: Nhal_1876.
- Thiamin diphosphate <=> Thiamin triphosphate. Thiamin diphosphate + ADP <=> Thiamin triphosphate + AMP (R11319, EC 2.7.4.3). Catalysed by adenylate kinase: Nhal_0505.
- Inositol 1-phosphate <=> myo-Inositol. Inositol 1-phosphate + H2O <=> myo-Inositol + Orthophosphate (R01185, EC 3.1.3.25). Catalysed by myo-inositol-1(or 4)-monophosphatase: Nhal_0594, Nhal_1250.
- Phosphatidyl-myo-inositol monomannoside <=> Triacylated phosphatidyl-myo-inositol monomannoside. Acyl-CoA + Phosphatidyl-myo-inositol monomannoside <=> CoA + Triacylated phosphatidyl-myo-inositol monomannoside (R12039, EC 2.3.1.265). Catalysed by phosphatidylinositol dimannoside acyltransferase: Nhal_3633.
- Triacylated phosphatidyl-myo-inositol monomannoside <=> Triacylated phosphatidyl-myo-inositol dimannoside. GDP-D-mannose + Triacylated phosphatidyl-myo-inositol monomannoside <=> GDP + Triacylated phosphatidyl-myo-inositol dimannoside (R12041, EC 2.4.1.346). Catalysed by phosphatidyl-myo-inositol dimannoside synthase: Nhal_0611.
- Phosphatidyl-myo-inositol monomannoside <=> Phosphatidyl-myo-inositol dimannoside. GDP-D-mannose + Phosphatidyl-myo-inositol monomannoside <=> GDP + Phosphatidyl-myo-inositol dimannoside (R12040, EC 2.4.1.346). Catalysed by phosphatidyl-myo-inositol dimannoside synthase: Nhal_0611.
- Phosphatidyl-myo-inositol dimannoside <=> Triacylated phosphatidyl-myo-inositol dimannoside. Acyl-CoA + Phosphatidyl-myo-inositol dimannoside <=> CoA + Triacylated phosphatidyl-myo-inositol dimannoside (R12042, EC 2.3.1.265). Catalysed by phosphatidylinositol dimannoside acyltransferase: Nhal_3633.
- Menaquinone <=> Menaquinol. Menaquinone + H+ + NADH <=> Menaquinol + NAD+ (R02964, EC 1.6.5.2). Catalysed by NAD(P)H dehydrogenase (quinone): Nhal_1766, Nhal_2645.
- 4-Hydroxybenzaldehyde <=> 4-Cresol. 4-Cresol + 4 Oxidized azurin + H2O <=> 4-Hydroxybenzaldehyde + 4 Reduced azurin + 4 H+ (R02675, EC 1.17.9.1). Catalysed by 4-cresol dehydrogenase (hydroxylating) flavoprotein subunit: Nhal_1759.
- 2-Polyprenyl-6-methoxyphenol <=> 2-Polyprenyl-6-methoxy-1,4-benzoquinone. 2-Polyprenyl-6-methoxyphenol + Oxygen <=> 2-Polyprenyl-6-methoxy-1,4-benzoquinone + H2O (R08773, EC 1.14.13.-). Catalysed by 2-octaprenyl-6-methoxyphenol hydroxylase: Nhal_3717.
- 2-Polyprenyl-6-methoxy-1,4-benzoquinone <=> 2-Polyprenyl-3-methyl-6-methoxy-1,4-benzoquinone. 2-Polyprenyl-6-methoxy-1,4-benzoquinone + S-Adenosyl-L-methionine <=> 2-Polyprenyl-3-methyl-6-methoxy-1,4-benzoquinone + S-Adenosyl-L-homocysteine (R08774). Catalysed by demethylmenaquinone methyltransferase / 2-methoxy-6-polyprenyl-1,4-benzoquinol methylase: Nhal_2366, Nhal_3597.
- 2-Polyprenyl-3-methyl-6-methoxy-1,4-benzoquinone <=> 2-Polyprenyl-3-methyl-5-hydroxy-6-methoxy-1,4-benzoquinone. 2-Polyprenyl-3-methyl-6-methoxy-1,4-benzoquinone + Reduced acceptor + Oxygen <=> 2-Polyprenyl-3-methyl-5-hydroxy-6-methoxy-1,4-benzoquinone + Acceptor + H2O (R08775, EC 1.14.13.-). Catalysed by 3-demethoxyubiquinol 3-hydroxylase: Nhal_0847.
- Links Ubiquinol and Ubiquinone. 2 Ubiquinol + Oxygen + 4 H+ <=> 2 Ubiquinone + 2 H2O + 4 H+ (R11325, EC 7.1.1.7). Catalysed by cytochrome bd ubiquinol oxidase subunit I: Nhal_2146; cytochrome bd ubiquinol oxidase subunit II: Nhal_2147.
- meso-2,6-Diaminoheptanedioate <=> UDP-N-acetylmuramoyl-L-alanyl-gamma-D-glutamyl-meso-2,6-diaminopimelate. ATP + UDP-N-acetylmuramoyl-L-alanyl-D-glutamate + meso-2,6-Diaminoheptanedioate <=> ADP + Orthophosphate + UDP-N-acetylmuramoyl-L-alanyl-gamma-D-glutamyl-meso-2,6-diaminopimelate (R02788, EC 6.3.2.13). Catalysed by UDP-N-acetylmuramoyl-L-alanyl-D-glutamate--2,6-diaminopimelate ligase: Nhal_0485.
- UDP-N-acetylmuramoyl-L-alanyl-gamma-D-glutamyl-meso-2,6-diaminopimelate <=> UDP-N-acetylmuramoyl-L-alanyl-D-glutamyl-6-carboxy-L-lysyl-D-alanyl-D-alanine. ATP + UDP-N-acetylmuramoyl-L-alanyl-gamma-D-glutamyl-meso-2,6-diaminopimelate + D-Alanyl-D-alanine <=> ADP + Orthophosphate + UDP-N-acetylmuramoyl-L-alanyl-D-glutamyl-6-carboxy-L-lysyl-D-alanyl-D-alanine (R04617, EC 6.3.2.10). Catalysed by UDP-N-acetylmuramoyl-tripeptide--D-alanyl-D-alanine ligase: Nhal_0486.
- UDP-N-acetylmuramoyl-L-alanyl-D-glutamyl-6-carboxy-L-lysyl-D-alanyl-D-alanine <=> Undecaprenyl-diphospho-N-acetylmuramoyl-L-alanyl-D-glutamyl-meso-2,6-diaminopimeloyl-D-alanyl-D-alanine. UDP-N-acetylmuramoyl-L-alanyl-D-glutamyl-6-carboxy-L-lysyl-D-alanyl-D-alanine + di-trans,poly-cis-Undecaprenyl phosphate <=> UMP + Undecaprenyl-diphospho-N-acetylmuramoyl-L-alanyl-D-glutamyl-meso-2,6-diaminopimeloyl-D-alanyl-D-alanine (R05630, EC 2.7.8.13). Catalysed by phospho-N-acetylmuramoyl-pentapeptide-transferase: Nhal_0487.
- Undecaprenyl-diphospho-N-acetylmuramoyl-L-alanyl-D-glutamyl-meso-2,6-diaminopimeloyl-D-alanyl-D-alanine <=> Undecaprenyl-diphospho-N-acetylmuramoyl-(N-acetylglucosamine)-L-alanyl-D-glutamyl-meso-2,6-diaminopimeloyl-D-alanyl-D-alanine. Undecaprenyl-diphospho-N-acetylmuramoyl-L-alanyl-D-glutamyl-meso-2,6-diaminopimeloyl-D-alanyl-D-alanine + UDP-N-acetyl-alpha-D-glucosamine <=> Undecaprenyl-diphospho-N-acetylmuramoyl-(N-acetylglucosamine)-L-alanyl-D-glutamyl-meso-2,6-diaminopimeloyl-D-alanyl-D-alanine + UDP (R05032, EC 2.4.1.227). Catalysed by UDP-N-acetylglucosamine--N-acetylmuramyl-(pentapeptide) pyrophosphoryl-undecaprenol N-acetylglucosamine transferase: Nhal_0490.
- Sucrose <=> D-Glucose + D-Fructose. Sucrose + H2O <=> D-Fructose + D-Glucose (R00801, EC 3.2.1.20). Catalysed by alpha-glucosidase: Nhal_0410, Nhal_2126.
- Sucrose <=> D-Fructose. Sucrose + Amylose <=> D-Fructose + Amylose (R01823, EC 2.4.1.4). Catalysed by amylosucrase: Nhal_3534.
- D-Glucose + ADP-glucose <=> alpha,alpha-Trehalose. ADP-glucose + D-Glucose <=> alpha,alpha-Trehalose + ADP (R08946, EC 2.4.1.245). Catalysed by trehalose synthase: Nhal_1697, Nhal_3100.
- alpha,alpha-Trehalose <=> D-Glucose. alpha,alpha-Trehalose + H2O <=> 2 D-Glucose (R00010, EC 3.2.1.28). Catalysed by alpha,alpha-trehalase: Nhal_3182; alpha,alpha-trehalase: Nhal_2847.
- UDP-glucose <=> Sucrose. UDP-glucose + D-Fructose <=> UDP + Sucrose (R00806, EC 2.4.1.13). Catalysed by sucrose synthase: Nhal_3940.
- UDP-glucose <=> alpha,alpha-Trehalose. UDP-glucose + D-Glucose <=> alpha,alpha-Trehalose + UDP (R11306, EC 2.4.1.245). Catalysed by trehalose synthase: Nhal_1697, Nhal_3100.
- D-Glucuronolactone <=> D-Glucarate. D-Glucuronolactone + NAD+ + 2 H2O <=> D-Glucarate + NADH + H+ (R02957, EC 1.2.1.3). Catalysed by aldehyde dehydrogenase (NAD+): Nhal_1763, Nhal_1912, Nhal_3492.
- O-Succinyl-L-homoserine <=> L-Homocysteine. O-Succinyl-L-homoserine + Hydrogen sulfide <=> L-Homocysteine + Succinate (R01288, EC 2.5.1.-). Catalysed by O-succinylhomoserine sulfhydrylase: Nhal_3194.
- Indole-3-acetaldehyde <=> Indole-3-acetate. Indole-3-acetaldehyde + NAD+ + H2O <=> Indole-3-acetate + NADH + H+ (R02678, EC 1.2.1.3). Catalysed by aldehyde dehydrogenase (NAD+): Nhal_1763, Nhal_1912, Nhal_3492.
- L-Formylkynurenine <=> Formylanthranilate. L-Formylkynurenine + H2O <=> Formylanthranilate + L-Alanine (R03936, EC 3.7.1.3). Catalysed by kynureninase: Nhal_1216.
- Anthranilate <=> L-Kynurenine. L-Kynurenine + H2O <=> Anthranilate + L-Alanine (R00987, EC 3.7.1.3). Catalysed by kynureninase: Nhal_1216.
- 3-Hydroxyanthranilate <=> Cinnavalininate. 2 3-Hydroxyanthranilate + 4 Oxygen <=> Cinnavalininate + 2 Superoxide + 2 Hydrogen peroxide + 2 H+ (R02670, EC 1.11.1.6). Catalysed by catalase: Nhal_1142.
- Nicotinate D-ribonucleotide <=> Nicotinate. Nicotinate D-ribonucleotide + Diphosphate + ADP + Orthophosphate <=> Nicotinate + 5-Phospho-alpha-D-ribose 1-diphosphate + ATP + H2O + H+ (R01724, EC 6.3.4.21). Catalysed by nicotinate phosphoribosyltransferase: Nhal_2995.
- Nicotinate <=> Nicotinamide. Nicotinamide + H2O <=> Nicotinate + Ammonia (R01268, EC 3.5.1.19). Catalysed by nicotinamidase/pyrazinamidase: Nhal_1587.
- Nicotinate D-ribonucleotide <=> Nicotinate D-ribonucleoside. Nicotinate D-ribonucleotide + H2O <=> Nicotinate D-ribonucleoside + Orthophosphate (R03346, EC 3.1.3.5). Catalysed by 5'-nucleotidase: Nhal_2760; 5'/3'-nucleotidase: Nhal_2432.
- NAD+ <=> NADP+. ATP + NAD+ <=> ADP + NADP+ (R00104, EC 2.7.1.23). Catalysed by NAD+ kinase: Nhal_0879.
- NAD+ <=> NADP+. NADPH + NAD+ + H+ <=> NADP+ + NADH + H+ (R13176, EC 7.1.1.1). Catalysed by proton-translocating NAD(P)+ transhydrogenase subunit alpha: Nhal_3870; proton-translocating NAD(P)+ transhydrogenase subunit beta: Nhal_3871.
- dGDP <=> dGTP. dGTP + Pyruvate <=> dGDP + Phosphoenolpyruvate (R01858, EC 2.7.1.40). Catalysed by pyruvate kinase: Nhal_2972, Nhal_3447.
- dGDP <=> dGMP. ATP + dGMP <=> ADP + dGDP (R02090, EC 2.7.4.8). Catalysed by guanylate kinase: Nhal_0755.
- dCDP <=> dCMP. ATP + dCMP <=> ADP + dCDP (R01665, EC 2.7.4.25). Catalysed by CMP/dCMP kinase: Nhal_2636.
- 4-Methyl-2-oxopentanoate <=> L-Leucine. L-Leucine + H2O + NAD+ <=> 4-Methyl-2-oxopentanoate + Ammonia + NADH + H+ (R01088, EC 1.4.1.9). Catalysed by leucine dehydrogenase: Nhal_1214.
- Links Enzyme N6-(lipoyl)lysine + 4-Methyl-2-oxopentanoate and [Dihydrolipoyllysine-residue (2-methylpropanoyl)transferase] S-(3-methylbutanoyl)dihydrolipoyllysine. 4-Methyl-2-oxopentanoate + Enzyme N6-(lipoyl)lysine <=> [Dihydrolipoyllysine-residue (2-methylpropanoyl)transferase] S-(3-methylbutanoyl)dihydrolipoyllysine + CO2 (R01702, EC 1.2.4.4). Catalysed by 2-oxoisovalerate dehydrogenase E1 component subunit alpha: Nhal_1213; 2-oxoisovalerate dehydrogenase E1 component subunit beta: Nhal_1212.
- L-Alanine <=> Pyruvate. L-Alanine + NAD+ + H2O <=> Pyruvate + Ammonia + NADH + H+ (R00396, EC 1.4.1.1). Catalysed by alanine dehydrogenase: Nhal_3421.
- L-Alanine <=> D-Alanine (R00401, EC 5.1.1.1). Catalysed by alanine racemase: Nhal_3525.
- Formylmethanofuran <=> Formate. Formylmethanofuran + H2O <=> Formate + Methanofuran (R08060, EC 1.2.7.12). Catalysed by formylmethanofuran dehydrogenase subunit A: Nhal_0014; formylmethanofuran dehydrogenase subunit B: Nhal_0015; formylmethanofuran dehydrogenase subunit C: Nhal_0012.
- Formate <=> CO2. Formate + NAD+ <=> H+ + CO2 + NADH (R00519, EC 1.17.1.9). Catalysed by formate dehydrogenase major subunit: Nhal_1619, Nhal_2431; formate dehydrogenase iron-sulfur subunit: Nhal_1618; formate dehydrogenase subunit gamma: Nhal_1615; formate dehydrogenase beta subunit: Nhal_2430.
- 5,10-Methenyltetrahydromethanopterin <=> 5,10-Methylenetetrahydromethanopterin. 5,10-Methylenetetrahydromethanopterin + NADP+ <=> 5,10-Methenyltetrahydromethanopterin + NADPH (R08059, EC 1.5.1.-). Catalysed by methylenetetrahydrofolate/methylenetetrahydromethanopterin dehydrogenase (NADP+): Nhal_3872; methylene-tetrahydromethanopterin dehydrogenase: Nhal_3874.
- D-Arginine <=> 5-Guanidino-2-oxopentanoate. D-Arginine + 2-Oxo acid <=> 5-Guanidino-2-oxopentanoate + D-Amino acid (R02924, EC 2.6.1.21). Catalysed by D-alanine transaminase: Nhal_0576.
- Indole <=> L-Tryptophan. L-Serine + Indole <=> L-Tryptophan + H2O (R00674, EC 4.2.1.20). Catalysed by tryptophan synthase alpha chain: Nhal_1970; tryptophan synthase beta chain: Nhal_1969.
- Pyridoxal phosphate <=> Pyridoxamine phosphate. Pyridoxamine phosphate + H2O + Oxygen <=> Pyridoxal phosphate + Ammonia + Hydrogen peroxide (R00277, EC 1.4.3.5). Catalysed by pyridoxamine 5'-phosphate oxidase: Nhal_0102.
- D-Glucono-1,5-lactone <=> D-Glucose. D-Glucose + Quinone <=> D-Glucono-1,5-lactone + Hydroquinone (R00305, EC 1.1.5.9). Catalysed by glucose dehydrogenase: Nhal_3303.
- D-Glucono-1,5-lactone <=> beta-D-Glucose. beta-D-Glucose + NAD+ <=> D-Glucono-1,5-lactone + NADH + H+ (R01520, EC 1.1.1.47). Catalysed by glucose 1-dehydrogenase: Nhal_3790.
- D-Glucono-1,5-lactone <=> beta-D-Glucose. beta-D-Glucose + NADP+ <=> D-Glucono-1,5-lactone + NADPH + H+ (R01521, EC 1.1.1.47). Catalysed by glucose 1-dehydrogenase: Nhal_3790.
- O-Phospho-L-serine <=> L-Cysteine. O-Phospho-L-serine + Hydrogen sulfide <=> L-Cysteine + Orthophosphate (R07274, EC 2.5.1.47). Catalysed by cysteine synthase: Nhal_3487.
- dTTP <=> dTMP. dTTP + H2O <=> dTMP + Diphosphate (R11323, EC 3.6.1.-). Catalysed by nucleoside triphosphate pyrophosphatase: Nhal_0544.
- Thymidine <=> dTMP. dTMP + H2O <=> Thymidine + Orthophosphate (R01569, EC 3.1.3.5). Catalysed by 5'-nucleotidase: Nhal_2760; 5'/3'-nucleotidase: Nhal_2432.
- 7,8-Diaminononanoate <=> 8-Amino-7-(carboxyamino)nonanoate. 7,8-Diaminononanoate + CO2 <=> 8-Amino-7-(carboxyamino)nonanoate (R12933, EC 6.3.3.3). Catalysed by dethiobiotin synthetase: Nhal_0768.
- 3-Hydroxypimeloyl-CoA <=> 3-Oxopimeloyl-CoA. 3-Hydroxypimeloyl-CoA + NAD+ <=> 3-Oxopimeloyl-CoA + NADH + H+ (R05305, EC 1.1.1.35). Catalysed by 3-hydroxyacyl-CoA dehydrogenase / enoyl-CoA hydratase / 3-hydroxybutyryl-CoA epimerase: Nhal_2077, Nhal_2479.
- 3-Oxopimeloyl-CoA <=> Glutaryl-CoA. 3-Oxopimeloyl-CoA + CoA <=> Glutaryl-CoA + Acetyl-CoA (R05586, EC 2.3.1.16). Catalysed by acetyl-CoA acyltransferase: Nhal_2076.
- Biotin <=> Biotinyl-5'-AMP. ATP + Biotin <=> Diphosphate + Biotinyl-5'-AMP (R01074, EC 6.3.4.15). Catalysed by BirA family transcriptional regulator, biotin operon repressor / biotin---[acetyl-CoA-carboxylase] ligase: Nhal_2646.
- Biotinyl-5'-AMP <=> Holo-[carboxylase]. Biotinyl-5'-AMP + Apo-[carboxylase] <=> AMP + Holo-[carboxylase] (R05145, EC 6.3.4.15). Catalysed by BirA family transcriptional regulator, biotin operon repressor / biotin---[acetyl-CoA-carboxylase] ligase: Nhal_2646.
- HCO3- <=> CO2. HCO3- + H+ <=> CO2 + H2O (R10092, EC 4.2.1.1). Catalysed by carbonic anhydrase: Nhal_2320, Nhal_3058; carbonic anhydrase: Nhal_2155.
- ADP-glucose <=> alpha-Maltose 1-phosphate. ADP-glucose + D-Glucose 1-phosphate <=> ADP + alpha-Maltose 1-phosphate (R11530, EC 2.4.1.342). Catalysed by alpha-maltose-1-phosphate synthase: Nhal_0381.
- alpha-Maltose 1-phosphate <=> Amylose. alpha-Maltose 1-phosphate + Amylose(n) <=> Orthophosphate + Amylose(n+2) (R09994, EC 2.4.99.16). Catalysed by starch synthase (maltosyl-transferring): Nhal_2490, Nhal_2846.
- Starch <=> Dextrin. Starch <=> Dextrin + Maltose (R02112, EC 3.2.1.1). Catalysed by maltose alpha-D-glucosyltransferase / alpha-amylase: Nhal_2491.
- Maltodextrin <=> Maltose. Maltodextrin + H2O <=> Maltose (R11262, EC 3.2.1.1). Catalysed by maltose alpha-D-glucosyltransferase / alpha-amylase: Nhal_2491.
- Maltose <=> D-Glucose. Maltose + H2O <=> 2 D-Glucose (R00028, EC 3.2.1.20). Catalysed by alpha-glucosidase: Nhal_0410, Nhal_2126.
- Maltose <=> alpha,alpha-Trehalose (R01557, EC 5.4.99.16). Catalysed by maltose alpha-D-glucosyltransferase / alpha-amylase: Nhal_2491.
- Maltose <=> D-Glucose. Amylose + n D-Glucose <=> n Maltose (R05196, EC 2.4.1.25). Catalysed by 4-alpha-glucanotransferase: Nhal_1099; 4-alpha-glucanotransferase: Nhal_2543.
- S-Adenosyl-L-homocysteine <=> S-Inosyl-L-homocysteine. S-Adenosyl-L-homocysteine + H2O <=> S-Inosyl-L-homocysteine + Ammonia (R00193, EC 3.5.4.28). Catalysed by 5-methylthioadenosine/S-adenosylhomocysteine deaminase: Nhal_2414.
